Pathway: Amino sugar and nucleotide sugar metabolism - Wolbachia endosymbiont of Cimex lectularius
KEGG pathway wcl00520
Organism: Wolbachia endosymbiont of Cimex lectularius (Prokaryotes > Bacteria > Alphaproteobacteria > Wolbachia)
The steps and any description are KEGG's general ones. This genome's genes are matched to them by orthology.
Class: Metabolism > Carbohydrate metabolism

[UDP-MurNAc biosynthesis, Fru-6P => UDP-MurNAc (module M00995, partly present)]
1) D-Fructose 6-phosphate => D-Glucosamine 6-phosphate. L-Glutamine + D-Fructose 6-phosphate <=> L-Glutamate + D-Glucosamine 6-phosphate (R00768, EC 2.6.1.16). Catalysed by glutamine---fructose-6-phosphate transaminase (isomerizing): glmS (WCLE_007370).
2) D-Glucosamine 6-phosphate <=> alpha-D-Glucosamine 1-phosphate. Reaction R02060. No gene is listed for this step.
3) alpha-D-Glucosamine 1-phosphate => N-Acetyl-alpha-D-glucosamine 1-phosphate. Acetyl-CoA + alpha-D-Glucosamine 1-phosphate <=> CoA + N-Acetyl-alpha-D-glucosamine 1-phosphate (R05332, EC 2.3.1.157). Catalysed by bifunctional UDP-N-acetylglucosamine pyrophosphorylase / glucosamine-1-phosphate N-acetyltransferase: glmU (WCLE_008340).
4) N-Acetyl-alpha-D-glucosamine 1-phosphate => UDP-N-acetyl-alpha-D-glucosamine. UTP + N-Acetyl-alpha-D-glucosamine 1-phosphate <=> Diphosphate + UDP-N-acetyl-alpha-D-glucosamine (R00416, EC 2.7.7.23). Catalysed by bifunctional UDP-N-acetylglucosamine pyrophosphorylase / glucosamine-1-phosphate N-acetyltransferase: glmU.
5) UDP-N-acetyl-alpha-D-glucosamine => UDP-N-acetyl-3-(1-carboxyvinyl)-D-glucosamine. Phosphoenolpyruvate + UDP-N-acetyl-alpha-D-glucosamine <=> UDP-N-acetyl-3-(1-carboxyvinyl)-D-glucosamine + Orthophosphate (R00660, EC 2.5.1.7). Catalysed by UDP-N-acetylglucosamine 1-carboxyvinyltransferase: murA (WCLE_006340).
6) UDP-N-acetyl-3-(1-carboxyvinyl)-D-glucosamine => UDP-N-acetylmuramate. UDP-N-acetylmuramate + NAD+ <=> UDP-N-acetyl-3-(1-carboxyvinyl)-D-glucosamine + NADH + H+ (R03191, EC 1.3.1.98). Catalysed by UDP-N-acetylmuramate dehydrogenase: murB (WCLE_001920). Alternatively: UDP-N-acetylmuramate + NADP+ <=> UDP-N-acetyl-3-(1-carboxyvinyl)-D-glucosamine + NADPH + H+ (R03192, EC 1.3.1.98). Catalysed by UDP-N-acetylmuramate dehydrogenase: murB.

[Further reactions]
* D-Mannose 6-phosphate <=> D-Mannose 1-phosphate (R01818, EC 5.4.2.8). Catalysed by phosphomannomutase: manB (WCLE_010760).

[Compounds on the reference map, across all species]
UDP-glucose; D-Glucose; UDP-N-acetyl-alpha-D-glucosamine; UDP-alpha-D-galactose; D-Fructose 6-phosphate; D-Fructose; GDP-mannose; D-Glucose 1-phosphate; CMP-N-acetylneuraminate; N-Acetyl-D-glucosamine; D-Mannose; UDP-glucuronate; D-Xylose; UDP-D-xylose; D-Glucuronate; UDP-N-acetyl-D-galactosamine; D-Arabinose; L-Arabinose; alpha-D-Glucose; N-Acetylneuraminate; D-Mannose 6-phosphate; GDP-L-fucose; D-Glucosamine; D-Galacturonate; D-Glucosamine 6-phosphate; N-Acetyl-D-glucosamine 6-phosphate; GDP-glucose; alpha-D-Galactose 1-phosphate; Chitin; ADP-glucose; CDP-glucose; UDP-D-galacturonate; D-Mannose 1-phosphate; N-Acetyl-D-mannosamine; alpha-D-Glucose 6-phosphate; Pectin; Chitosan; UDP-L-arabinose; GDP-D-mannuronate; alpha-D-Galactose; Ferricytochrome b5; Ferrocytochrome b5; L-Fucose; UDP-N-acetylmuramate; N-Acetyl-D-galactosamine; UDP-N-acetyl-D-mannosamine; CDP-4-dehydro-6-deoxy-D-glucose; GDP-4-dehydro-6-deoxy-D-mannose; UDP-apiose; Chitobiose; CDP-abequose; UDP-L-rhamnose; GDP-L-galactose; 1,4-beta-D-Xylan; Arabinan; N-Acetylmuramate; GDP-6-deoxy-D-talose; L-Fucose 1-phosphate; GDP-6-deoxy-D-mannose; N-Glycoloyl-neuraminate; CDP-3,6-dideoxy-D-glucose; CDP-3,6-dideoxy-D-mannose; CMP-N-glycoloylneuraminate; UDP-alpha-D-galactofuranose; beta-L-Arabinose 1-phosphate; 1-Phospho-alpha-D-galacturonate; UDP-4-dehydro-6-deoxy-D-glucose; N-Acetyl-D-mannosamine 6-phosphate; CDP-4-dehydro-3,6-dideoxy-D-glucose; N-Acetyl-alpha-D-glucosamine 1-phosphate; UDP-N-acetyl-2-amino-2-deoxy-D-glucuronate; UDP-2-acetamido-4-dehydro-2,6-dideoxyglucose; UDP-2-acetamido-4-amino-2,4,6-trideoxy-alpha-D-glucose; UDP-N-acetyl-3-(1-carboxyvinyl)-D-glucosamine; D-Glucuronate 1-phosphate; D-Glucosaminide; alpha-D-Glucosamine 1-phosphate; UDP-N-acetyl-D-mannosaminouronate; N-Acetylneuraminate 9-phosphate; D-Galactosamine 6-phosphate; UDP-6-sulfoquinovose; UDP-N-acetyl-D-galactosaminuronic acid; GDP-L-gulose; UDP-L-Ara4N; UDP-L-Ara4FN; UDP-L-Ara4O; Undecaprenyl phosphate alpha-L-Ara4FN; Undecaprenyl phosphate alpha-L-Ara4N; alpha-D-Arabinopyranose 1-phosphate; N-Acetylmuramic acid 6-phosphate; GDP-D-arabinopyranose; CDP-4-dehydro-3,6-dideoxy-D-glucose epimer; CDP-ascarylose; UDP-4-keto-rhamnose; N-Acetyl-alpha-D-galactosamine 1-phosphate; UDP-L-arabinofuranose; UDP-2,3-diacetamido-2,3-dideoxy-alpha-D-glucuronate; UDP-2,3-diacetamido-2,3-dideoxy-alpha-D-mannuronate; 1,6-Anhydro-N-acetyl-beta-muramate; UDP-2-acetamido-2,6-dideoxy-beta-L-arabino-hexos-4-ulose; UDP-4-amino-4,6-dideoxy-N-acetyl-beta-L-altrosamine; UDP-2,4-bis(acetamido)-2,4,6-trideoxy-beta-L-altropyranose; 2,4-Bis(acetamido)-2,4,6-trideoxy-beta-L-altropyranose; Pseudaminic acid; CMP-pseudaminic acid; UDP-N,N'-diacetylbacillosamine; UDP-2-acetamido-3-amino-2,3-dideoxy-alpha-D-glucuronate; UDP-2-acetamido-2-deoxy-alpha-D-ribo-hex-3-uluronate; N,N'-Diacetyllegionaminate; CMP-N,N'-diacetyllegionaminate; 2,4-Diacetamido-2,4,6-trideoxy-D-mannopyranose; GDP-4-amino-4,6-dideoxy-alpha-D-mannose; GDP-4-acetamido-4,6-dideoxy-alpha-D-mannose; 3-Deoxy-D-glycero-D-galacto-non-2-ulopyranosonate; N-Acetylmuramic acid alpha-1-phosphate; 3-Deoxy-D-glycero-D-galacto-non-2-ulopyranosonate 9-phosphate; CMP-3-deoxy-D-glycero-D-galacto-non-2-ulopyranosonate; alpha-D-Galactosamine 1-phosphate

[Related pathways]
* Glycolysis / Gluconeogenesis; Fructose and mannose metabolism; Peptidoglycan biosynthesis
